Fatty acid metabolism - Oenanthe melanoleuca (Eastern black-eared wheatear) (part 2 of 2)
KEGG pathway oma01212
Organism: Oenanthe melanoleuca (Eastern black-eared wheatear) (Eukaryotes > Animals > Birds > Passeriformes)
Projected from a reference pathway through KEGG orthologs, so not all of it need apply to this organism.

beta-Oxidation (module M00087, complete in this genome):
25. Butanoyl-CoA <=> Crotonoyl-CoA. Butanoyl-CoA + FAD <=> FADH2 + Crotonoyl-CoA (R01175, EC 1.3.3.6, 1.3.8.1, 1.3.8.7). Catalysed by acyl-CoA oxidase: ACOX3, ACOX1; butyryl-CoA dehydrogenase: ACADS; acyl-CoA dehydrogenase: ACADM; short-chain 2-methylacyl-CoA dehydrogenase: ACADSB.
26. Crotonoyl-CoA <=> (S)-3-Hydroxybutanoyl-CoA. (S)-3-Hydroxybutanoyl-CoA <=> Crotonoyl-CoA + H2O (R03026, EC 4.2.1.17). Catalysed by enoyl-CoA hydratase: ECHS1; enoyl-CoA hydratase / 3-hydroxyacyl-CoA dehydrogenase / 3,2-trans-enoyl-CoA isomerase: EHHADH; enoyl-CoA hydratase / long-chain 3-hydroxyacyl-CoA dehydrogenase: HADHA.
27. (S)-3-Hydroxybutanoyl-CoA <=> Acetoacetyl-CoA. (S)-3-Hydroxybutanoyl-CoA + NAD+ <=> Acetoacetyl-CoA + NADH + H+ (R01975, EC 1.1.1.35). Catalysed by 3-hydroxyacyl-CoA dehydrogenase: HADH; enoyl-CoA hydratase / 3-hydroxyacyl-CoA dehydrogenase / 3,2-trans-enoyl-CoA isomerase: EHHADH.
28. Acetoacetyl-CoA <=> Acetyl-CoA. 2 Acetyl-CoA <=> CoA + Acetoacetyl-CoA (R00238, EC 2.3.1.16, 2.3.1.9). Catalysed by acetyl-CoA C-acetyltransferase: ACAT2, ACAT1; acetyl-CoA acyltransferase 2: ACAA2; acetyl-CoA acyltransferase: HADHB; acetyl-CoA acyltransferase 1: ACAA1.

Fatty acid elongation in mitochondria (module M00085, complete in this genome):
1. Acyl-CoA + Acetyl-CoA => 3-Oxoacyl-CoA. Acyl-CoA + Acetyl-CoA <=> CoA + 3-Oxoacyl-CoA (R00391, EC 2.3.1.16). Catalysed by acetyl-CoA acyltransferase 2: ACAA2; acetyl-CoA acyltransferase: HADHB.
2. 3-Oxoacyl-CoA => (3S)-3-Hydroxyacyl-CoA. (3S)-3-Hydroxyacyl-CoA + NAD+ <=> 3-Oxoacyl-CoA + NADH + H+ (R01778, EC 1.1.1.211, 1.1.1.35). Catalysed by 3-hydroxyacyl-CoA dehydrogenase: HADH; enoyl-CoA hydratase / long-chain 3-hydroxyacyl-CoA dehydrogenase: HADHA.
3. (3S)-3-Hydroxyacyl-CoA => trans-2,3-Dehydroacyl-CoA. (3S)-3-Hydroxyacyl-CoA <=> trans-2,3-Dehydroacyl-CoA + H2O (R02685, EC 4.2.1.17). Catalysed by enoyl-CoA hydratase: ECHS1; enoyl-CoA hydratase / long-chain 3-hydroxyacyl-CoA dehydrogenase: HADHA.
4. trans-2,3-Dehydroacyl-CoA => Acyl-CoA. Acyl-CoA + NADP+ <=> trans-2,3-Dehydroacyl-CoA + NADPH + H+ (R07162, EC 1.3.1.38). Catalysed by mitochondrial enoyl-[acyl-carrier protein] reductase / trans-2-enoyl-CoA reductase: MECR.
5. From the substrate of step 1: Butanoyl-CoA + Acetyl-CoA <=> 3-Oxohexanoyl-CoA. Reaction R01177 (ACAT2, ACAT1, ACAA2, HADHB, ACAA1), as in step 24 of module M00087.
6. 3-Oxohexanoyl-CoA <=> (S)-Hydroxyhexanoyl-CoA. Reaction R04748 (HADH, EHHADH, HADHA), as in step 23 of module M00087.
7. (S)-Hydroxyhexanoyl-CoA <=> trans-Hex-2-enoyl-CoA. Reaction R04749 (ECHS1, EHHADH, HADHA), as in step 22 of module M00087.
8. trans-Hex-2-enoyl-CoA => Hexanoyl-CoA. trans-Hex-2-enoyl-CoA + NADPH + H+ <=> Hexanoyl-CoA + NADP+ (R06985, EC 1.3.1.38). Catalysed by mitochondrial enoyl-[acyl-carrier protein] reductase / trans-2-enoyl-CoA reductase: MECR.
9. Hexanoyl-CoA + Acetyl-CoA <=> 3-Oxooctanoyl-CoA. Reaction R04747 (ACAA2, HADHB, ACAA1), as in step 20 of module M00087.
10. 3-Oxooctanoyl-CoA <=> (S)-3-Hydroxyoctanoyl-CoA. Reaction R04745 (HADH, EHHADH, HADHA), as in step 19 of module M00087.
11. (S)-3-Hydroxyoctanoyl-CoA <=> trans-Oct-2-enoyl-CoA. Reaction R04746 (ECHS1, EHHADH, HADHA), as in step 18 of module M00087.
12. trans-Oct-2-enoyl-CoA => Octanoyl-CoA. Octanoyl-CoA + NADP+ <=> trans-Oct-2-enoyl-CoA + NADPH + H+ (R03776, EC 1.3.1.38). Catalysed by mitochondrial enoyl-[acyl-carrier protein] reductase / trans-2-enoyl-CoA reductase: MECR.
13. Octanoyl-CoA + Acetyl-CoA <=> 3-Oxodecanoyl-CoA. Reaction R03778 (ACAA2, HADHB, ACAA1), as in step 16 of module M00087.
14. 3-Oxodecanoyl-CoA <=> (S)-Hydroxydecanoyl-CoA. Reaction R04743 (HADH, EHHADH, HADHA), as in step 15 of module M00087.
15. (S)-Hydroxydecanoyl-CoA <=> trans-Dec-2-enoyl-CoA. Reaction R04744 (ECHS1, EHHADH, HADHA), as in step 14 of module M00087.
16. trans-Dec-2-enoyl-CoA => Decanoyl-CoA. Decanoyl-CoA + NADP+ <=> trans-Dec-2-enoyl-CoA + NADPH + H+ (R04753, EC 1.3.1.38). Catalysed by mitochondrial enoyl-[acyl-carrier protein] reductase / trans-2-enoyl-CoA reductase: MECR.
17. Decanoyl-CoA + Acetyl-CoA <=> 3-Oxododecanoyl-CoA. Reaction R04742 (ACAA2, HADHB, ACAA1), as in step 12 of module M00087.
18. 3-Oxododecanoyl-CoA <=> (S)-3-Hydroxydodecanoyl-CoA. Reaction R04741 (HADH, EHHADH, HADHA), as in step 11 of module M00087.
19. (S)-3-Hydroxydodecanoyl-CoA <=> 2-trans-Dodecenoyl-CoA. Reaction R04170 (ECHS1, EHHADH, HADHA), as in step 10 of module M00087.
20. 2-trans-Dodecenoyl-CoA => Lauroyl-CoA. Lauroyl-CoA + NADP+ <=> 2-trans-Dodecenoyl-CoA + NADPH + H+ (R03856, EC 1.3.1.38). Catalysed by mitochondrial enoyl-[acyl-carrier protein] reductase / trans-2-enoyl-CoA reductase: MECR.
21. Lauroyl-CoA + Acetyl-CoA <=> 3-Oxotetradecanoyl-CoA. Reaction R03858 (ACAA2, HADHB, ACAA1), as in step 8 of module M00087.
22. 3-Oxotetradecanoyl-CoA <=> (S)-3-Hydroxytetradecanoyl-CoA. Reaction R04739 (HADH, EHHADH, HADHA), as in step 7 of module M00087.
23. (S)-3-Hydroxytetradecanoyl-CoA <=> trans-Tetradec-2-enoyl-CoA. Reaction R04740 (ECHS1, EHHADH, HADHA), as in step 6 of module M00087.
24. trans-Tetradec-2-enoyl-CoA => Tetradecanoyl-CoA. Tetradecanoyl-CoA + NADP+ <=> trans-Tetradec-2-enoyl-CoA + NADPH + H+ (R03989, EC 1.3.1.38). Catalysed by mitochondrial enoyl-[acyl-carrier protein] reductase / trans-2-enoyl-CoA reductase: MECR.
25. Tetradecanoyl-CoA + Acetyl-CoA <=> 3-Oxopalmitoyl-CoA. Reaction R03991 (ACAA2, HADHB, ACAA1), as in step 4 of module M00087.
26. 3-Oxopalmitoyl-CoA <=> (S)-3-Hydroxyhexadecanoyl-CoA. Reaction R04737 (HADH, EHHADH, HADHA), as in step 3 of module M00087.
27. (S)-3-Hydroxyhexadecanoyl-CoA <=> trans-Hexadec-2-enoyl-CoA. Reaction R04738 (ECHS1, EHHADH, HADHA), as in step 2 of module M00087.
28. trans-Hexadec-2-enoyl-CoA => Palmitoyl-CoA. Palmitoyl-CoA + NADP+ <=> trans-Hexadec-2-enoyl-CoA + NADPH + H+ (R01278, EC 1.3.1.38). Catalysed by mitochondrial enoyl-[acyl-carrier protein] reductase / trans-2-enoyl-CoA reductase: MECR.

beta-Oxidation, peroxisome, VLCFA (module M00861, complete in this genome):
1. (6Z,9Z,12Z,15Z,18Z,21Z)-Tetracosahexaenoyl-CoA => (2E,6Z,9Z,12Z,15Z,18Z,21Z)-Tetracosaheptaenoyl-CoA. (6Z,9Z,12Z,15Z,18Z,21Z)-Tetracosahexaenoyl-CoA + Oxygen <=> (2E,6Z,9Z,12Z,15Z,18Z,21Z)-Tetracosaheptaenoyl-CoA + Hydrogen peroxide (R07934, EC 1.3.3.6). Catalysed by acyl-CoA oxidase: ACOX3, ACOX1.
2. (2E,6Z,9Z,12Z,15Z,18Z,21Z)-Tetracosaheptaenoyl-CoA => (3R,6Z,9Z,12Z,15Z,18Z,21Z)-3-Hydroxytetracosahexaenoyl-CoA. (3R,6Z,9Z,12Z,15Z,18Z,21Z)-3-Hydroxytetracosahexaenoyl-CoA <=> (2E,6Z,9Z,12Z,15Z,18Z,21Z)-Tetracosaheptaenoyl-CoA + H2O (R07935, EC 4.2.1.119). Catalysed by (3R)-3-hydroxyacyl-CoA dehydrogenase / 3a,7a,12a-trihydroxy-5b-cholest-24-enoyl-CoA hydratase / enoyl-CoA hydratase 2: HSD17B4 (130265187).
3. (3R,6Z,9Z,12Z,15Z,18Z,21Z)-3-Hydroxytetracosahexaenoyl-CoA => (6Z,9Z,12Z,15Z,18Z,21Z)-3-Oxotetracosahexaenoyl-CoA. (3R,6Z,9Z,12Z,15Z,18Z,21Z)-3-Hydroxytetracosahexaenoyl-CoA + NAD+ <=> (6Z,9Z,12Z,15Z,18Z,21Z)-3-Oxotetracosahexaenoyl-CoA + NADH + H+ (R07936, EC 1.1.1.-). Catalysed by (3R)-3-hydroxyacyl-CoA dehydrogenase / 3a,7a,12a-trihydroxy-5b-cholest-24-enoyl-CoA hydratase / enoyl-CoA hydratase 2: HSD17B4.
4. (6Z,9Z,12Z,15Z,18Z,21Z)-3-Oxotetracosahexaenoyl-CoA => (4Z,7Z,10Z,13Z,16Z,19Z)-Docosahexaenoyl-CoA. (4Z,7Z,10Z,13Z,16Z,19Z)-Docosahexaenoyl-CoA + Acetyl-CoA <=> CoA + (6Z,9Z,12Z,15Z,18Z,21Z)-3-Oxotetracosahexaenoyl-CoA (R07937, EC 2.3.1.16, 2.3.1.176). Catalysed by acetyl-CoA acyltransferase 1: ACAA1; sterol carrier protein 2: SCP2 (130255941).
5. New starting compound: (6Z,9Z,12Z,15Z,18Z)-Tetracosapentaenoyl-CoA => (2E,6Z,9Z,12Z,15Z,18Z)-Tetracosahexaenoyl-CoA. (6Z,9Z,12Z,15Z,18Z)-Tetracosapentaenoyl-CoA + Oxygen <=> (2E,6Z,9Z,12Z,15Z,18Z)-Tetracosahexaenoyl-CoA + Hydrogen peroxide (R07950, EC 1.3.3.6). Catalysed by acyl-CoA oxidase: ACOX3, ACOX1.
6. (2E,6Z,9Z,12Z,15Z,18Z)-Tetracosahexaenoyl-CoA => (3R,6Z,9Z,12Z,15Z,18Z)-3-Hydroxytetracosapentaenoyl-CoA. (3R,6Z,9Z,12Z,15Z,18Z)-3-Hydroxytetracosapentaenoyl-CoA <=> (2E,6Z,9Z,12Z,15Z,18Z)-Tetracosahexaenoyl-CoA + H2O (R07951, EC 4.2.1.119). Catalysed by (3R)-3-hydroxyacyl-CoA dehydrogenase / 3a,7a,12a-trihydroxy-5b-cholest-24-enoyl-CoA hydratase / enoyl-CoA hydratase 2: HSD17B4.
7. (3R,6Z,9Z,12Z,15Z,18Z)-3-Hydroxytetracosapentaenoyl-CoA => (6Z,9Z,12Z,15Z,18Z)-3-Oxotetracosapentaenoyl-CoA. (3R,6Z,9Z,12Z,15Z,18Z)-3-Hydroxytetracosapentaenoyl-CoA + NAD+ <=> (6Z,9Z,12Z,15Z,18Z)-3-Oxotetracosapentaenoyl-CoA + NADH + H+ (R07952, EC 1.1.1.-). Catalysed by (3R)-3-hydroxyacyl-CoA dehydrogenase / 3a,7a,12a-trihydroxy-5b-cholest-24-enoyl-CoA hydratase / enoyl-CoA hydratase 2: HSD17B4.
8. (6Z,9Z,12Z,15Z,18Z)-3-Oxotetracosapentaenoyl-CoA => (4Z,7Z,10Z,13Z,16Z)-Docosapentaenoyl-CoA. (4Z,7Z,10Z,13Z,16Z)-Docosapentaenoyl-CoA + Acetyl-CoA <=> CoA + (6Z,9Z,12Z,15Z,18Z)-3-Oxotetracosapentaenoyl-CoA (R07953, EC 2.3.1.16, 2.3.1.176). Catalysed by acetyl-CoA acyltransferase 1: ACAA1; sterol carrier protein 2: SCP2.

Fatty acid biosynthesis, initiation (module M00082, complete in this genome):
1. Acetyl-CoA => Malonyl-CoA. ATP + Acetyl-CoA + HCO3- <=> ADP + Orthophosphate + Malonyl-CoA (R00742, EC 6.4.1.2). Catalysed by acetyl-CoA carboxylase / biotin carboxylase 1: ACACA (130261081).
2. Malonyl-CoA => Malonyl-[acyl-carrier protein]. Malonyl-CoA + Acyl-carrier protein <=> CoA + Malonyl-[acyl-carrier protein] (R01626, EC 2.3.1.39, 2.3.1.85). Catalysed by [acyl-carrier-protein] S-malonyltransferase: MCAT (130248667); fatty acid synthase, animal type: FASN.
3. From the substrate of step 1: Acetyl-CoA => Acetyl-[acyl-carrier protein]. Acetyl-CoA + Acyl-carrier protein <=> CoA + Acetyl-[acyl-carrier protein] (R01624, EC 2.3.1.85). Catalysed by fatty acid synthase, animal type: FASN.
4. Acetyl-[acyl-carrier protein] + Malonyl-[acyl-carrier protein] => Acetoacetyl-[acp]. Reaction R04355 (FASN, OXSM), as in step 1 of module M00083.

Further reactions:
* Hexadecanoic acid => Palmitoyl-CoA. ATP + Hexadecanoic acid + CoA <=> AMP + Palmitoyl-CoA + Diphosphate (R01280, EC 6.2.1.3). Catalysed by long-chain-fatty-acid---CoA ligase: ACSL1 (130252287), ACSL4 (130253221), ACSL5 (130254646), ACSL3 (130256829), ACSL6 (130258761); long-chain-fatty-acid---CoA ligase: ACSBG1 (130257281), ACSBG2 (130264325).
* Hexadecanoyl-[acp] => Hexadecanoic acid. Hexadecanoyl-[acp] + H2O <=> Acyl-carrier protein + Hexadecanoic acid (R01706, EC 2.3.1.85). Catalysed by fatty acid synthase, animal type: FASN.
* Hexadecanoyl-[acp] => 3-Oxostearoyl-[acp]. Hexadecanoyl-[acp] + Malonyl-[acyl-carrier protein] <=> 3-Oxostearoyl-[acp] + Acyl-carrier protein + CO2 (R07762, EC 2.3.1.179, 2.3.1.199). Catalysed by 3-oxoacyl-[acyl-carrier-protein] synthase II: OXSM; elongation of very long chain fatty acids protein 6: ELOVL6 (130252049), ELOVL3 (130254887).
* Palmitoyl-CoA => Hexadecanoic acid. Palmitoyl-CoA + H2O <=> CoA + Hexadecanoic acid (R01274, EC 3.1.2.22). Catalysed by palmitoyl-protein thioesterase: PPT1 (130262333).
* Palmitoyl-CoA => 3-Oxostearoyl-CoA. Malonyl-CoA + Palmitoyl-CoA <=> 3-Oxostearoyl-CoA + CoA + CO2 (R07758, EC 2.3.1.199). Catalysed by elongation of very long chain fatty acids protein 6: ELOVL6, ELOVL3.
* 3-Oxostearoyl-CoA => 3-Hydroxyoctadecanoyl-CoA. 3-Oxostearoyl-CoA + NADPH + H+ <=> 3-Hydroxyoctadecanoyl-CoA + NADP+ (R07759, EC 1.1.1.330). Catalysed by 17beta-estradiol 17-dehydrogenase / very-long-chain 3-oxoacyl-CoA reductase: HSD17B12 (130253383).
* 3-Hydroxyoctadecanoyl-CoA => (2E)-Octadecenoyl-CoA. 3-Hydroxyoctadecanoyl-CoA <=> (2E)-Octadecenoyl-CoA + H2O (R07760, EC 4.2.1.134). Catalysed by very-long-chain (3R)-3-hydroxyacyl-CoA dehydratase: HACD1 (130250119), HACD2 (130255815), HACD3 (130257275), HACD4 (130265002).
* (2E)-Octadecenoyl-CoA => Stearoyl-CoA. (2E)-Octadecenoyl-CoA + NADPH + H+ <=> Stearoyl-CoA + NADP+ (R07761, EC 1.3.1.93). Catalysed by very-long-chain enoyl-CoA reductase: 130256075, TECR (130263058).
* Links Stearoyl-CoA and Oleoyl-CoA. Stearoyl-CoA + 2 Ferrocytochrome b5 + Oxygen + 2 H+ <=> Oleoyl-CoA + 2 Ferricytochrome b5 + 2 H2O (R02222, EC 1.14.19.1). Catalysed by stearoyl-CoA desaturase (Delta-9 desaturase): SCD5 (130252492), SCD (130254755).
* Linoleoyl-CoA => gamma-Linolenoyl-CoA. Linoleoyl-CoA + 2 Ferrocytochrome b5 + Oxygen + 2 H+ <=> gamma-Linolenoyl-CoA + 2 Ferricytochrome b5 + 2 H2O (R03814, EC 1.14.19.3). Catalysed by acyl-CoA 6-desaturase (Delta-6 desaturase): 130253519.
* (9Z,12Z,15Z)-Octadecatrienoyl-CoA => (6Z,9Z,12Z,15Z)-Octadecatetraenoyl-CoA. (9Z,12Z,15Z)-Octadecatrienoyl-CoA + 2 Ferrocytochrome b5 + Oxygen + 2 H+ <=> (6Z,9Z,12Z,15Z)-Octadecatetraenoyl-CoA + 2 Ferricytochrome b5 + 2 H2O (R07933, EC 1.14.19.3). Catalysed by acyl-CoA 6-desaturase (Delta-6 desaturase): 130253519.
* Oleoyl-CoA => (6Z,9Z)-Octadecadienoyl-CoA. Oleoyl-CoA + 2 Ferrocytochrome b5 + Oxygen + 2 H+ <=> (6Z,9Z)-Octadecadienoyl-CoA + 2 Ferricytochrome b5 + 2 H2O (R12167, EC 1.14.19.3). Catalysed by acyl-CoA 6-desaturase (Delta-6 desaturase): 130253519.
* L-Palmitoylcarnitine => Palmitoyl-CoA. Palmitoyl-CoA + L-Carnitine <=> CoA + L-Palmitoylcarnitine (R01923, EC 2.3.1.21). Catalysed by carnitine O-palmitoyltransferase 1, liver isoform: CPT1A (130253608); carnitine O-palmitoyltransferase 2: CPT2 (130255946); carnitine O-palmitoyltransferase 1, muscle isoform: CPT1B (130263750).
* (9Z,12Z,15Z,18Z,21Z)-Tetracosapentaenoyl-CoA => (6Z,9Z,12Z,15Z,18Z,21Z)-Tetracosahexaenoyl-CoA. (9Z,12Z,15Z,18Z,21Z)-Tetracosapentaenoyl-CoA + 2 Ferrocytochrome b5 + Oxygen + 2 H+ <=> (6Z,9Z,12Z,15Z,18Z,21Z)-Tetracosahexaenoyl-CoA + 2 Ferricytochrome b5 + 2 H2O (R11110, EC 1.14.19.3). Catalysed by acyl-CoA 6-desaturase (Delta-6 desaturase): 130253519.
* (9Z,12Z,15Z,18Z)-Tetracosatetraenoyl-CoA => (6Z,9Z,12Z,15Z,18Z)-Tetracosapentaenoyl-CoA. (9Z,12Z,15Z,18Z)-Tetracosatetraenoyl-CoA + 2 Ferrocytochrome b5 + Oxygen + 2 H+ <=> (6Z,9Z,12Z,15Z,18Z)-Tetracosapentaenoyl-CoA + 2 Ferricytochrome b5 + 2 H2O (R11111, EC 1.14.19.3). Catalysed by acyl-CoA 6-desaturase (Delta-6 desaturase): 130253519.
* Icosenoyl-CoA => (8Z,11Z)-Icosadienoyl-CoA. Icosenoyl-CoA + 2 Ferrocytochrome b5 + Oxygen + 2 H+ <=> (8Z,11Z)-Icosadienoyl-CoA + 2 Ferricytochrome b5 + 2 H2O (R12168, EC 1.14.19.3). Catalysed by acyl-CoA 6-desaturase (Delta-6 desaturase): 130253519.
* (8Z,11Z)-Icosadienoyl-CoA => (5Z,8Z,11Z)-Icosatrienoyl-CoA. (8Z,11Z)-Icosadienoyl-CoA + 2 Ferrocytochrome b5 + Oxygen + 2 H+ <=> (5Z,8Z,11Z)-Icosatrienoyl-CoA + 2 Ferricytochrome b5 + 2 H2O (R12169, EC 1.14.19.44). Catalysed by acyl-CoA (8-3)-desaturase (Delta-5 desaturase): 130253517, 130253520, 130253580.
* (11Z,14Z,17Z)-Icosatrienoyl-CoA => (8Z,11Z,14Z,17Z)-Icosatetraenoyl-CoA. (11Z,14Z,17Z)-Icosatrienoyl-CoA + 2 Ferrocytochrome b5 + Oxygen + 2 H+ <=> (8Z,11Z,14Z,17Z)-Icosatetraenoyl-CoA + 2 Ferricytochrome b5 + 2 H2O (R12170, EC 1.14.19.3). Catalysed by acyl-CoA 6-desaturase (Delta-6 desaturase): 130253519.
* (8Z,11Z,14Z,17Z)-Icosatetraenoyl-CoA => (5Z,8Z,11Z,14Z,17Z)-Icosapentaenoyl-CoA. (8Z,11Z,14Z,17Z)-Icosatetraenoyl-CoA + 2 Ferrocytochrome b5 + Oxygen + 2 H+ <=> (5Z,8Z,11Z,14Z,17Z)-Icosapentaenoyl-CoA + 2 Ferricytochrome b5 + 2 H2O (R11060, EC 1.14.19.44). Catalysed by acyl-CoA (8-3)-desaturase (Delta-5 desaturase): 130253517, 130253520, 130253580.
* (11Z,14Z)-Icosadienoyl-CoA => 8,11,14-Eicosatrienoyl-CoA. (11Z,14Z)-Icosadienoyl-CoA + 2 Ferrocytochrome b5 + Oxygen + 2 H+ <=> 8,11,14-Eicosatrienoyl-CoA + 2 Ferricytochrome b5 + 2 H2O (R12171, EC 1.14.19.3). Catalysed by acyl-CoA 6-desaturase (Delta-6 desaturase): 130253519.
* 8,11,14-Eicosatrienoyl-CoA => Arachidonyl-CoA. 8,11,14-Eicosatrienoyl-CoA + 2 Ferrocytochrome b5 + Oxygen + 2 H+ <=> Arachidonyl-CoA + 2 Ferricytochrome b5 + 2 H2O (R11059, EC 1.14.19.44). Catalysed by acyl-CoA (8-3)-desaturase (Delta-5 desaturase): 130253517, 130253520, 130253580.
* Malonate => Malonyl-CoA. ATP + Malonate + CoA <=> AMP + Diphosphate + Malonyl-CoA (R12300, EC 6.2.1.76, 6.2.1.-). Catalysed by malonyl-CoA/methylmalonyl-CoA synthetase: ACSF3 (130257928).

Other genes on the map:
* ELOVL2 (130249959): elongation of very long chain fatty acids protein 2 [K10205; EC 2.3.1.199]
* ELOVL5 (130251265): elongation of very long chain fatty acids protein 5 [K10244; EC 2.3.1.199]
* ELOVL1 (130255938): elongation of very long chain fatty acids protein 1 isoform X1 [K10247; EC 2.3.1.199]
* 130248332: elongation of very long chain fatty acids protein 4-like [K10249; EC 2.3.1.199]
* ELOVL4 (130251372): elongation of very long chain fatty acids protein 4 [K10249; EC 2.3.1.199]
* ELOVL7 (130265023): elongation of very long chain fatty acids protein 7 [K10250; EC 2.3.1.199]

Modules complete in this genome:
* beta-Oxidation, acyl-CoA synthesis (M00086)
* Fatty acid elongation in endoplasmic reticulum (M00415)
* Fatty acid biosynthesis, initiation (M00082)
* Fatty acid biosynthesis, elongation (M00083)
* Fatty acid elongation in mitochondria (M00085)
* beta-Oxidation (M00087)
* beta-Oxidation, peroxisome, VLCFA (M00861)
